AGORA2 Enterococcus faecalis str C 19315 led 1b pp SCV: Reactions with no subsystem
Organism: Enterococcus faecalis str C 19315 led 1b pp SCV
11 reactions and 10 genes.

reaction | equation | compartment | EC | gene rule | PMID
ATP synthase (four protons for one ATP) | ADP [cytosol] + 4 H+ [extracellular space] + phosphate [cytosol] => ATP [cytosol] + H2O [cytosol] + 3 H+ [cytosol] | several | 3.6.3.14 | Q9E_RS11300 and unknown genes and Q9E_RS11295 and unknown gene and Q9E_RS11305 and unknown gene and Q9E_RS11285 and Q9E_RS11290 | -
cytochrome oxidase bd (ubiquinol-8: 2 protons) | 2 H+ [cytosol] + 0.5 O2 [cytosol] + Ubiquinol-8 [cytosol] => H2O [cytosol] + 2 H+ [extracellular space] + Ubiquinone-8 [cytosol] | several | 1.10.3.14 | 1151192.3.1046_19.peg or 1151192.3.1047.peg | -
frdo | Reduced ferredoxin + NADP+ => Oxidized ferredoxin + H+ + NADPH | cytosol | 1.18.1.2 | - | -
hydrogenase (ubiquinone-8: 2 protons) | Hydrogen [cytosol] + 2 H+ [cytosol] + Ubiquinone-8 [cytosol] => 2 H+ [extracellular space] + Ubiquinol-8 [cytosol] | several | 1.12.99.6 | unknown genes and Q9E_RS09170 and unknown gene | -
NADH dehydrogenase (ubiquinone-8 ) | H+ + NADH + Ubiquinone-8 => NAD+ + Ubiquinol-8 | cytosol | 1.6.5.3 | Q9E_RS17015 or Q9E_RS09140 | -
cytochrome oxidase bd (menaquinol-8: 2 protons) | 2 H+ [cytosol] + Menaquinol 8 [cytosol] + 0.5 O2 [cytosol] => H2O [cytosol] + 2 H+ [extracellular space] + Menaquinone 8 [cytosol] | several | 1.10.3.12 | 1151192.3.1046_19.peg or 1151192.3.1047.peg | -
NADH dehydrogenase (menaquinone-8 & 0 protons) | H+ + Menaquinone 8 + NADH => Menaquinol 8 + NAD+ | cytosol | 1.6.5.3 | Q9E_RS17015 or Q9E_RS09140 | -
Trimethylamine N-oxide reductase (menaquinol 8) | H+ + Menaquinol 8 + Trimethylamine N-oxide => H2O + Menaquinone 8 + trimethylamine | cytosol | 1.6.6.9 | - | -
bio1 | 0.0079397 10-Formyltetrahydrofolate + 0.0079397 2-Demethylmenaquinone 8 + 0.0079397 5-Methyltetrahydrofolate + 0.0079397 acyl carrier protein + 0.0018061 Peptidoglycan polymer (n subunits) + 0.0079397 Adenosylcobalamin + 0.0018061 Anteisoheptadecanoyllipoteichoic acid (n=24), linked, unsubstituted + 0.0018061 Anteisoheptadecanoyllipoteichoic acid (n=24), linked, N-acetyl-D-glucosamine + 0.0018061 Anteisoheptadecanoyllipoteichoic acid (n=24), linked, D-alanine substituted + 0.0018061 Anteisoheptadecanoyllipoteichoic acid (n=24), linked, glucose substituted + 0.26756 L-alanine + 0.0079397 S-Adenosyl-L-methionine + 0.1934 L-arginine + 0.14833 L-asparagine + 0.14833 L-aspartate + 41.2914 ATP + 0.0079397 calcium(2+) + 0.0079397 Chloride + 0.0085871 cardiolipin (tetraoctadecanoyl, n-C18:0) + 0.0085871 cardiolipin (14-methyl-hexadecanoyl, anteiso-C17) + 0.0085871 cardiolipin (15-methyl-hexadecanoyl, iso-C17) + 0.0079397 CoA + 0.0079397 Co2+ + 0.026124 CTP + 0.0079397 Cu2+ + 0.056954 L-cysteine + 0.016852 dATP + 0.010025 dCTP + 0.010025 dGTP + DNA replication + 0.016852 dTTP + 0.0079397 FAD + 0.0079397 Fe2+ + 0.0079397 Fe3+ + 0.261 L-glutamine + 0.261 L-glutamate + 0.40933 Glycine + 0.0018061 glycerol teichoic acid (n=45), linked, unsubstituted + 0.0018061 glycerol teichoic acid (n=45), linked, D-ala substituted + 0.0018061 glycerol teichoic acid (n=45), linked, glucose substituted + 0.0079397 Reduced glutathione + 0.042403 GTP + 41.257 H+ + 0.081948 L-histidine + 0.0018061 Isoheptadecanoyllipoteichoic acid (n=24), linked, unsubstituted + 0.0018061 Isoheptadecanoyllipoteichoic acid (n=24), linked, N-acetyl-D-glucosamine + 0.0018061 Isoheptadecanoyllipoteichoic acid (n=24), linked, D-alanine substituted + 0.0018061 Isoheptadecanoyllipoteichoic acid (n=24), linked, glucose substituted + 0.27043 L-isoleucine + 0.0079397 potassium + 0.34746 L-leucine + 0.3237 L-lysine + 0.1135 L-methionine + 0.0079397 magnesium + 0.0079397 Mn2+ + 0.0079397 Menaquinone 8 + 0.0079397 NAD+ + 0.0079397 NADP+ + 0.0085871 phosphatidylethanolamine (dioctadecanoyl, n-C18:0) + 0.0085871 Phosphatidylethanolamine (14-methyl-hexadecanoyl, anteiso-C17) + 0.0085871 Phosphatidylethanolamine (15-methyl-hexadecanoyl, iso-C17) + 0.0085871 Phosphatidylglycerol (dioctadecanoyl, n-C18:0) + 0.0085871 Phosphatidylglycerol (14-methyl-hexadecanoyl, anteiso-C17) + 0.0085871 Phosphatidylglycerol (15-methyl-hexadecanoyl, iso-C17) + 0.17619 L-phenylalanine + 0.0079397 Protoheme + 0.16103 L-proline + Protein biosynthesis + 0.0079397 Putrescine + 0.0079397 Pyridoxal 5-phosphate + 0.0079397 Ubiquinone-8 + 0.0079397 Riboflavin + RNA transcription + 0.21675 L-serine + 0.0079397 Siroheme + 0.0079397 sulfate + 0.0079397 Spermidine + 0.0018061 Stearoyllipoteichoic acid (n=24), linked, unsubstituted + 0.0018061 Stearoyllipoteichoic acid (n=24), linked, N-acetyl-D-glucosamine + 0.0018061 Stearoyllipoteichoic acid (n=24), linked, D-alanine substituted + 0.0018061 Stearoyllipoteichoic acid (n=24), linked, glucose substituted + 0.0018061 minor teichoic acid (acetylgalactosamine glucose phosphate, n=30) + 0.0079397 5,6,7,8-Tetrahydrofolate + 0.0079397 Thiamine diphosphate + 0.18684 L-threonine + 0.054496 L-tryptophan + 0.11104 L-tyrosine + 0.0018061 Undecaprenyl diphosphate + 0.028225 UTP + 0.30772 L-valine + 0.0079397 Zinc => 0.0072242 Peptidoglycan polymer (n-1 subunits) + 41.257 ADP + 0.0079397 apoprotein + Produced biomass + 0.0079397 Cobinamide + 0.0079397 5,6-Dimethylbenzimidazole + 45.354 H2O + 41.2491 phosphate + 0.1849 Diphosphate | cytosol | - | - | -
NADH dehydrogenase (demethylmenaquinone-8 & 0 protons) | 2-Demethylmenaquinone 8 + H+ + NADH => 2-Demethylmenaquinol 8 + NAD+ | cytosol | 1.6.5.3 | Q9E_RS09140 or Q9E_RS17015 | -
Trimethylamine N-oxide reductase (demethylmenaquinol 8) | 2-Demethylmenaquinol 8 + H+ + Trimethylamine N-oxide => 2-Demethylmenaquinone 8 + H2O + trimethylamine | cytosol | 1.6.6.9 | - | -

Genes: Q9E_RS11300, Q9E_RS11295, Q9E_RS11305, Q9E_RS11285, Q9E_RS11290, 1151192.3.1046_19.peg, 1151192.3.1047.peg, Q9E_RS09170, Q9E_RS17015, Q9E_RS09140